Glutamate metabolism in Streptococcus agalactiae GB00020
Subsystem of AGORA2 Streptococcus agalactiae GB00020, a genome-scale metabolic model of Streptococcus agalactiae GB00020, version 2.01. It holds 6 reactions and 6 genes.

1. glutamate racemase, EC 5.1.1.3
   D-Glutamate <=> L-glutamate  (cytosol)
   Genes: 1154896.3.984.peg
   MetaNetX MNXR31606

2. L-Alanine Transaminase, EC 2.6.1.2
   2-Oxoglutarate + L-alanine <=> L-glutamate + Pyruvate  (cytosol)
   Genes: 1154896.3.912.peg
   Rhea 19456; KEGG R00258; MetaNetX MNXR95698

3. ATP:L-glutamate 1-phosphotransferase
   ATP + L-glutamate + H+ <=> ADP + L-Glutamyl 1-phosphate  (cytosol)
   Genes: QOR44_RS08600 or SAG0305_RS116845

4. Glutamine Synthetase, EC 6.3.1.2
   ATP + L-glutamate + Ammonium => ADP + L-glutamine + H+ + phosphate  (cytosol)
   Genes: 1154896.3.813_18.peg
   Rhea 16172; KEGG R00253; MetaNetX MNXR100024

5. glutamate dehydrogenase (NADP), EC 1.4.1.4
   L-glutamate + H2O + NADP+ <=> 2-Oxoglutarate + H+ + NADPH + Ammonium  (cytosol)
   Genes: 1154896.3.705_8.peg
   MetaNetX MNXR82980

6. 1-pyrroline-5-carboxylate dehydrogenase, EC 1.5.1.12
   1-Pyrroline-5-carboxylate + 2 H2O + NAD+ => L-glutamate + H+ + NADH  (cytosol)
   MetaNetX MNXR69619